Ascorbate and aldarate metabolism in Salmonella enterica subsp enterica serovar Agona str 05 O 06
Subsystem of AGORA2 Salmonella enterica subsp enterica serovar Agona str 05 O 06, a genome-scale metabolic model of Salmonella enterica subsp enterica serovar Agona str 05 O 06, version 2.01. It holds 9 reactions and 16 genes.

1. 2-Dehydro-3-deoxy-L-arabinonate hydro-lyase (2DDPENTHL), EC 4.2.1.43
   2-Dehydro-3-deoxy-L-pentonate => 2,5-Dioxopentanoate + H2O  (cytosol)
   Genes: WP_000048160.1 or SA05_RS19650

2. L-ascorbate 6-phosphate lactonase (ASCBPL), EC 3.1.1.-
   L-ascorbate-6-phosphate + H2O => 3-keto-L-gulonate-6-phosphate + H+  (cytosol)
   Genes: SA05_RS25615

3. galactarate dehydratase (GALCTD), EC 4.2.1.42
   D-Galactarate => 5-Dehydro-4-deoxy-D-glucarate + H2O  (cytosol)
   Genes: (WP_000739136.1 or SA05_RS11385) or (SA05_RS16670 or WP_000697849.1 or WP_000822143.1 or SA05_RS19360)

4. 5-Dehydro-4-deoxy-D-glucarate hydro-lyase (decarboxylating), irreversible (D4DGCDi)
   5-Dehydro-4-deoxy-D-glucarate + H+ => 2,5-Dioxopentanoate + CO2 + H2O  (cytosol)
   Genes: WP_000565903.1

5. 5-dehydro-4-deoxyglucarate aldolase (GLCRAL), EC 4.1.2.20
   5-Dehydro-4-deoxy-D-glucarate => 2-Hydroxy-3-oxopropanoate + Pyruvate  (cytosol)
   Genes: SA05_RS11380

6. 2-dehydro-3-deoxyglucarate aldolase (EC 4.1.2.20) (2DH3DGLCA)
   2-Hydroxy-3-oxopropanoate + Pyruvate <=> 2-Dehydro-3-deoxy-D-glucarate  (cytosol)
   Genes: SA05_RS11380

7. glucarate dehydratase (GLCRD), EC 4.2.1.40
   D-glucarate(2-) => 5-Dehydro-4-deoxy-D-glucarate + H2O  (cytosol)
   Genes: (SA05_RS07895 or WP_071591117.1 or WP_000107112.1) or WP_000282953.1

8. D-glucarate hydro-lyase (GLCRHL), EC 4.2.1.40
   D-glucarate(2-) => 2-Dehydro-3-deoxy-D-glucarate + H2O  (cytosol)
   Genes: (SA05_RS07895 or WP_000107112.1 or WP_071591117.1) or WP_000282953.1

9. L-Gulono-1,4-lactone lactonohydrolase (LGCN14LACH)
   L-gulono-1,4-lactone + H2O <=> L-gulonate + H+  (cytosol)
   Genes: WP_000560527.1